# Inflammatory mediator regulation of TRP channels - Pteropus vampyrus (Indian flying fox)
KEGG pathway pgig04750
Organism: Pteropus vampyrus (Indian flying fox) (Eukaryotes > Animals > Mammals > Chiroptera)
Derived from the reference map by orthology, which does not show that the pathway is active here.
Class: Organismal Systems > Sensory system

Interactions and regulation (reference wiring, genes placed by orthology)
- Key: -> activation, -| inhibition, => induced expression, =| repressed expression, --- binding, -+- dissociation, ..> indirect effect, -/- lost interaction, ... state change.
- Prostaglandin E2 -> PTGER2/PTGER4
- PTGER2/PTGER4 -> 120603881 [GNAS]/120603882 [GNAS]
- 120603881 [GNAS]/120603882 [GNAS] -> ADCY1 group (ADCY1, ADCY2, ADCY3, ADCY4, ADCY5, ADCY6, ADCY7, ADCY8, ADCY9)
- ADCY1 group -> 3',5'-Cyclic AMP
- 3',5'-Cyclic AMP -> PRKACB/PRKACA
- PRKACB/PRKACA -> TRPV1 (phosphorylation)
- PRKACB/PRKACA -> TRPV4 (indirect effect)
- PRKACB/PRKACA -| TRPM8 (indirect effect)
- Serotonin -> HTR2A/HTR2B/HTR2C
- HTR2A/HTR2B/HTR2C -> GNAQ
- GNAQ -> PLA2G4A group (PLA2G4A, PLA2G4F, PLA2G4E, PLA2G4D, PLA2G4B, PLA2G6); PLCB2 group (PLCB2, PLCB3, PLCB4, PLCB1)
- PLA2G4A group -> Arachidonate
- PLCB2 group -> D-myo-Inositol 1,4,5-trisphosphate; Diacylglycerol
- D-myo-Inositol 1,4,5-trisphosphate -> ITPR1/ITPR2/ITPR3
- Diacylglycerol -> PRKCE
- PRKCE -> PPP1CA/PPP1CC/PPP1CB; TRPV1
- PRKCE -> TRPA1 (phosphorylation)
- PPP1CA/PPP1CC/PPP1CB -| TRPM8 (dephosphorylation)
- KNG1 -> BDKRB1/BDKRB2
- BDKRB1/BDKRB2 -> GNAQ
- PLA2G4A group -> Arachidonate/(5Z,7E,9E,14Z,17Z)-Icosapentaenoate; Lysophospholipid
- Arachidonate/(5Z,7E,9E,14Z,17Z)-Icosapentaenoate -| TRPM8
- Lysophospholipid -> TRPM8
- 5,6-EET/8,9-EET -> TRPV4
- F2RL1 -> GNAQ
- Diacylglycerol -> PRKCA group (PRKCA, PRKCB, PRKCG, PRKCD, PRKCE, PRKCH, PRKCQ)
- PRKCA group -> TRPV4 (phosphorylation)
- Histamine -> HRH1
- HRH1 -> GNAQ
- ATP -> P2RY2
- P2RY2 -> GNAQ
- Calcium cation -> PRKCE; TRPA1
- 12(S)-HPETE -> TRPV1
- H+ -> TRPV1; ASIC1 group (ASIC1, ASIC2, ASIC3, ASIC4, ASIC5)
- Calcium cation -> TRPV1; CALML4 group (CALML4, CALM3, CALM1, CALM2, 120608993 [CALM])
- CALML4 group -> CAMK2A group (CAMK2A, CAMK2D, CAMK2B, CAMK2G)
- CAMK2A group -> TRPV1 (phosphorylation)
- Capsaicin -> TRPV1
- 12(S)-HPETE/15(S)-HPETE/5(S)-HETE -> TRPV1
- Phorbol -> TRPV4
- IL1B -> IL1R1/120593046 [IL1RAP]
- IL1R1/120593046 [IL1RAP] -> MAP2K3/MAP2K6 (indirect effect)
- MAP2K3/MAP2K6 -> MAPK13 group (MAPK13, MAPK14, MAPK12, MAPK11, MAPK10, MAPK8, MAPK9)
- MAPK13 group -> TRPV1 (indirect effect)
- Resiniferatoxin -> TRPV1
- N-Arachidonyldopamine -> TRPV1
- Anandamide -> TRPV1
- Ethanol -> TRPV1
- IGF1 -> TRPV2
- (-)-Menthol -> TRPM8
- Icilin -> TRPM8
- 1,8-Cineole -> TRPM8
- Cinnamaldehyde -> TRPA1
- Allyl isothiocyanate -> TRPA1
- Allicin -> TRPA1
- NGF -> NTRK1
- NTRK1 -> PLCG1/PLCG2; PIK3CB group (PIK3CB, PIK3CD, PIK3CA, PIK3R2, PIK3R1, 120620206 [PIK3R1_2_3])
- PIK3CB group -> PRKCD
- PRKCD -> SRC
- SRC -> TRPV1 (phosphorylation)
- TRPV1 -> TRPV1 (indirect effect)
- PLCG1/PLCG2 -> Diacylglycerol; D-myo-Inositol 1,4,5-trisphosphate
- PRKCE -> TRPV1 (phosphorylation)
- (+)-Camphor/(-)-Camphor -> TRPV3
- 2-Aminoethyl diphenylborinate -> TRPV3
- Icilin -> TRPA1

Genes
- ALOX12 (120612187): arachidonate 12-lipoxygenase [K00458; EC 1.13.11.31]
- PIK3CB (120582132): phosphatidylinositol 4,5-bisphosphate 3-kinase catalytic subunit beta isoform isoform X1 [K00922; EC 2.7.1.153]
- PIK3CD (120585845): LOW QUALITY PROTEIN: phosphatidylinositol 4,5-bisphosphate 3-kinase catalytic subunit delta isoform [K00922; EC 2.7.1.153]
- PIK3CA (120596984): LOW QUALITY PROTEIN: phosphatidylinositol 4,5-bisphosphate 3-kinase catalytic subunit alpha isoform [K00922; EC 2.7.1.153]
- PLCG1 (120603668): 1-phosphatidylinositol 4,5-bisphosphate phosphodiesterase gamma-1 isoform X1 [K01116; EC 3.1.4.11]
- CALML4 (120604475): calmodulin-like protein 4 isoform X1 [K02183]
- 120608993: calmodulin-alpha-like isoform X1 [K02183]
- CALM3 (120617886): calmodulin-3 [K02183]
- CALM1 (120619605): calmodulin-1 [K02183]
- CALM2 (120621675): calmodulin-2 isoform X1 [K02183]
- NGF (120585075): beta-nerve growth factor isoform X1 [K02582]
- PIK3R2 (120606549): phosphatidylinositol 3-kinase regulatory subunit beta [K02649]
- PIK3R1 (120608247): phosphatidylinositol 3-kinase regulatory subunit alpha isoform X1 [K02649]
- 120620206: phosphoinositide-3-kinase regulatory subunit alpha/beta/delta [K02649]
- PRKCA (120600384): protein kinase C alpha type [K02677; EC 2.7.11.13]
- NTRK1 (120606120): high affinity nerve growth factor receptor isoform X1 [K03176; EC 2.7.10.1]
- KNG1 (120592907): kininogen-1 [K03898]
- BDKRB1 (120619670): bradykinin receptor B1 [K03915]
- BDKRB2 (120619666): B2 bradykinin receptor [K03916]
- HRH1 (120621462): histamine receptor H1 [K04149]
- HTR2A (120583843): 5-hydroxytryptamine receptor 2 [K04157]
- HTR2B (120597147): 5-hydroxytryptamine receptor 2 [K04157]
- HTR2C (120615101): 5-hydroxytryptamine receptor 2 [K04157]
- F2RL1 (120598539): coagulation factor II (thrombin) receptor-like 1 [K04234]
- PTGER2 (120604427): prostaglandin E2 receptor EP2 subtype [K04259]
- PTGER4 (120586164): prostaglandin E2 receptor EP4 subtype [K04261]
- P2RY2 (120590313): P2Y purinoceptor 2 [K04269]
- PRKACB (120583269): cAMP-dependent protein kinase catalytic subunit beta isoform X1 [K04345; EC 2.7.11.11]
- PRKACA (120618485): cAMP-dependent protein kinase catalytic subunit alpha [K04345; EC 2.7.11.11]
- IL1R1 (120584449): interleukin-1 receptor type 1 isoform X1 [K04386]
- MAP2K3 (120589895): dual specificity mitogen-activated protein kinase kinase 3 isoform X1 [K04432; EC 2.7.12.2]
- MAP2K6 (120600014): dual specificity mitogen-activated protein kinase kinase 6 isoform X1 [K04433; EC 2.7.12.2]
- MAPK10 (120588349): mitogen-activated protein kinase 10 isoform X1 [K04440; EC 2.7.11.24]
- MAPK8 (120609636): mitogen-activated protein kinase 8 isoform X1 [K04440; EC 2.7.11.24]
- MAPK9 (120616614): mitogen-activated protein kinase 9 isoform X1 [K04440; EC 2.7.11.24]
- MAPK13 (120597571): mitogen-activated protein kinase 13 [K04441; EC 2.7.11.24]
- MAPK14 (120597692): mitogen-activated protein kinase 14 isoform X1 [K04441; EC 2.7.11.24]
- MAPK12 (120602825): mitogen-activated protein kinase 12 isoform X1 [K04441; EC 2.7.11.24]
- MAPK11 (120602826): mitogen-activated protein kinase 11 isoform X1 [K04441; EC 2.7.11.24]
- CAMK2A (120581548): calcium/calmodulin-dependent protein kinase type II subunit alpha [K04515; EC 2.7.11.17]
- CAMK2D (120589350): calcium/calmodulin-dependent protein kinase type II subunit delta [K04515; EC 2.7.11.17]
- CAMK2B (120589558): calcium/calmodulin-dependent protein kinase type II subunit beta isoform X1 [K04515; EC 2.7.11.17]
- CAMK2G (120609540): calcium/calmodulin-dependent protein kinase type II subunit gamma isoform X1 [K04515; EC 2.7.11.17]
- IL1B (120593744): interleukin-1 beta [K04519]
- 120603881: neuroendocrine secretory protein 55-like [K04632]
- 120603882: guanine nucleotide-binding protein G(s) subunit alpha isoform X1 [K04632]
- GNAQ (120588271): guanine nucleotide-binding protein G(q) subunit alpha [K04634]
- 120593046: interleukin 1 receptor accessory protein [K04723]
- ASIC2 (120620909): acid-sensing ion channel 2 [K04828]
- ASIC1 (120618176): acid-sensing ion channel 1 isoform X1 [K04829]
- ASIC3 (120601513): acid-sensing ion channel 3 [K04830]
- ASIC4 (120587696): acid-sensing ion channel 4 [K04831]
- ASIC5 (120613435): acid-sensing ion channel 5 isoform X1 [K04832]
- ITPR1 (120582429): inositol 1,4,5-trisphosphate receptor type 1 isoform X1 [K04958]
- ITPR2 (120618337): inositol 1,4,5-trisphosphate receptor type 2 [K04959]
- ITPR3 (120597599): LOW QUALITY PROTEIN: inositol 1,4,5-trisphosphate receptor type 3 [K04960]
- TRPV2 (120589806): transient receptor potential cation channel subfamily V member 2 isoform X1 [K04971]
- TRPV3 (120621071): transient receptor potential cation channel subfamily V member 3 isoform X1 [K04972]
- TRPV4 (120601888): LOW QUALITY PROTEIN: transient receptor potential cation channel subfamily V member 4 [K04973]
- TRPM8 (120600464): transient receptor potential cation channel subfamily M member 8 [K04983]
- TRPA1 (120585484): transient receptor potential cation channel subfamily A member 1 [K04984]
- TRPV1 (120621073): transient receptor potential cation channel subfamily V member 1 [K05222]
- IGF1 (120614955): insulin-like growth factor I isoform X1 [K05459]
- SRC (120603636): proto-oncogene tyrosine-protein kinase Src [K05704; EC 2.7.10.2]
- PLCB2 (120587190): 1-phosphatidylinositol 4,5-bisphosphate phosphodiesterase beta-2 [K05858; EC 3.1.4.11]
- PLCB3 (120600630): 1-phosphatidylinositol 4,5-bisphosphate phosphodiesterase beta-3 [K05858; EC 3.1.4.11]
- PLCB4 (120611916): 1-phosphatidylinositol 4,5-bisphosphate phosphodiesterase beta-4 [K05858; EC 3.1.4.11]
- PLCB1 (120611973): LOW QUALITY PROTEIN: 1-phosphatidylinositol 4,5-bisphosphate phosphodiesterase beta-1 [K05858; EC 3.1.4.11]
- PLCG2 (120622970): 1-phosphatidylinositol 4,5-bisphosphate phosphodiesterase gamma-2 [K05859; EC 3.1.4.11]
- PRKCD (120606307): protein kinase C delta type isoform X1 [K06068; EC 2.7.11.13]
- PPP1CA (120584763): serine/threonine-protein phosphatase PP1-alpha catalytic subunit [K06269; EC 3.1.3.16]
- PPP1CC (120616096): serine/threonine-protein phosphatase PP1-gamma catalytic subunit [K06269; EC 3.1.3.16]
- PPP1CB (120621819): serine/threonine-protein phosphatase PP1-beta catalytic subunit [K06269; EC 3.1.3.16]
- 120621913: cytochrome P450 family 2 subfamily J [K07418; EC 1.14.14.1, 1.14.14.73, 1.14.14.74, 1.14.14.75]
- ADCY1 (120589581): adenylate cyclase type 1 isoform X1 [K08041; EC 4.6.1.1]
- ADCY2 (120586284): adenylate cyclase type 2 isoform X1 [K08042; EC 4.6.1.1]
- ADCY3 (120621545): LOW QUALITY PROTEIN: adenylate cyclase type 3 [K08043; EC 4.6.1.1]
- ADCY4 (120608523): adenylate cyclase type 4 isoform X1 [K08044; EC 4.6.1.1]
- ADCY5 (120586714): adenylate cyclase type 5 [K08045; EC 4.6.1.1]
- ADCY6 (120618216): adenylate cyclase type 6 isoform X1 [K08046; EC 4.6.1.1]
- ADCY7 (120617254): adenylate cyclase type 7 isoform X1 [K08047; EC 4.6.1.1]
- ADCY8 (120588721): adenylate cyclase type 8 isoform X1 [K08048; EC 4.6.1.1]
- ADCY9 (120620331): adenylate cyclase type 9 [K08049; EC 4.6.1.1]
- PLA2G4A (120617546): cytosolic phospholipase A2 isoform X1 [K16342; EC 3.1.1.4]
- PLA2G4F (120622753): cytosolic phospholipase A2 zeta isoform X1 [K16342; EC 3.1.1.4]
- PLA2G4E (120622754): cytosolic phospholipase A2 epsilon [K16342; EC 3.1.1.4]
- PLA2G4D (120622755): cytosolic phospholipase A2 delta [K16342; EC 3.1.1.4]
- PLA2G4B (120622836): cytosolic phospholipase A2 beta [K16342; EC 3.1.1.4]
- PLA2G6 (120614822): 85/88 kDa calcium-independent phospholipase A2 isoform X1 [K16343; EC 3.1.1.4]
- PRKCE (120621691): protein kinase C epsilon type [K18050; EC 2.7.11.13]
- PRKCH (120603710): protein kinase C eta type [K18051; EC 2.7.11.13]
- PRKCQ (120609009): protein kinase C theta type [K18052; EC 2.7.11.13]
- PRKCB (120584534): protein kinase C beta type isoform X1 [K19662; EC 2.7.11.13]
- PRKCG (120616484): protein kinase C gamma type [K19663; EC 2.7.11.13]
